A KEGG organism pathway
Organism: Chiloscyllium plagiosum (whitespotted bambooshark) (Eukaryotes > Animals > other Vertebrates > Cartilaginous fishes) (part 6 of 13)
Projected from a reference pathway through KEGG orthologs, so not all of it need apply to this organism.

Reaction sequence 90 (genes listed for only part of it):
(7) Uroporphyrinogen III <=> Coproporphyrinogen III. Uroporphyrinogen III <=> Coproporphyrinogen III + 4 CO2 (R03197, EC 4.1.1.37). Catalysed by uroporphyrinogen decarboxylase: urod (122547272).
(8) Coproporphyrinogen III <=> Protoporphyrinogen IX. Coproporphyrinogen III + Oxygen <=> Protoporphyrinogen IX + 2 CO2 + 2 H2O (R03220, EC 1.3.3.3). Catalysed by coproporphyrinogen III oxidase: cpox (122547177).
(9) Protoporphyrinogen IX <=> Protoporphyrin. Reaction R03222 or R09489 or R12605. No gene is listed for this step.
(10) Protoporphyrin <=> Heme. Protoporphyrin + Fe2+ <=> Heme + 2 H+ (R00310, EC 4.98.1.1). Catalysed by protoporphyrin/coproporphyrin ferrochelatase: fech (122540412).

Reaction sequence 91 (genes listed for only part of it):
(1) L-Tryptophan <=> L-Formylkynurenine. Reaction R00678 (122559359, ido1), as in step 1 of reaction sequence 19.
(2) L-Formylkynurenine <=> L-Kynurenine. Reaction R01959 (afmid), as in step 2 of reaction sequence 19.
(3) L-Kynurenine <=> 3-Hydroxy-L-kynurenine. Reaction R01960 (kmo), as in step 3 of reaction sequence 19.
(4) 3-Hydroxy-L-kynurenine <=> 3-Hydroxyanthranilate. Reaction R02668 (kynu), as in step 4 of reaction sequence 19.
(5) 3-Hydroxyanthranilate <=> 2-Amino-3-carboxymuconate semialdehyde. Reaction R02665 (haao), as in step 5 of reaction sequence 19.
(6) 2-Amino-3-carboxymuconate semialdehyde <=> Quinolinate. Quinolinate + H2O <=> 2-Amino-3-carboxymuconate semialdehyde (R04293). Non-enzymatic.
(7) Quinolinate <=> Nicotinate D-ribonucleotide. Reaction R03348. No gene is listed for this step.
(8) Nicotinate D-ribonucleotide <=> Deamino-NAD+. ATP + Nicotinate D-ribonucleotide <=> Diphosphate + Deamino-NAD+ (R03005, EC 2.7.7.1, 2.7.7.18). Catalysed by nicotinamide mononucleotide adenylyltransferase: nmnat1 (122540118), nmnat2 (122554460), nmnat3 (122555834).
(9) Deamino-NAD+ <=> NAD+. ATP + Deamino-NAD+ + L-Glutamine + H2O <=> AMP + Diphosphate + NAD+ + L-Glutamate (R00257, EC 6.3.5.1). Catalysed by NAD+ synthase (glutamine-hydrolysing): nadsyn1 (122557615).

Reaction sequence 92:
(1) L-Glutamine <=> Carbamoyl phosphate. 2 ATP + L-Glutamine + HCO3- + H2O <=> 2 ADP + Orthophosphate + L-Glutamate + Carbamoyl phosphate (R00575, EC 6.3.5.5). Catalysed by carbamoyl-phosphate synthase / aspartate carbamoyltransferase / dihydroorotase: cad (122543481).
(2) Carbamoyl phosphate <=> N-Carbamoyl-L-aspartate. Carbamoyl phosphate + L-Aspartate <=> Orthophosphate + N-Carbamoyl-L-aspartate (R01397, EC 2.1.3.2). Catalysed by carbamoyl-phosphate synthase / aspartate carbamoyltransferase / dihydroorotase: cad.
(3) N-Carbamoyl-L-aspartate <=> (S)-Dihydroorotate. (S)-Dihydroorotate + H2O <=> N-Carbamoyl-L-aspartate (R01993, EC 3.5.2.3). Catalysed by carbamoyl-phosphate synthase / aspartate carbamoyltransferase / dihydroorotase: cad.
(4) (S)-Dihydroorotate <=> Orotate. (S)-Dihydroorotate + Quinone <=> Orotate + Hydroquinone (R01868, EC 1.3.5.2). Catalysed by dihydroorotate dehydrogenase: dhodh (122558308).
(5) Orotate + 5-Phospho-alpha-D-ribose 1-diphosphate <=> Orotidine 5'-phosphate. Orotidine 5'-phosphate + Diphosphate <=> Orotate + 5-Phospho-alpha-D-ribose 1-diphosphate (R01870, EC 2.4.2.10). Catalysed by uridine monophosphate synthetase: umps (122551925).
(6) Orotidine 5'-phosphate <=> UMP. Orotidine 5'-phosphate <=> UMP + CO2 (R00965, EC 4.1.1.23). Catalysed by uridine monophosphate synthetase: umps.

Reaction sequence 93 (genes listed for only part of it):
(1) Propanoyl-CoA <=> Propenoyl-CoA. Electron-transferring flavoprotein + Propanoyl-CoA <=> Reduced electron-transferring flavoprotein + Propenoyl-CoA (R04432, EC 1.3.8.1). Catalysed by butyryl-CoA dehydrogenase: acads. Alternatively: Propanoyl-CoA + Oxygen <=> Propenoyl-CoA + Hydrogen peroxide (R12356, EC 1.3.3.6). Catalysed by acyl-CoA oxidase: acox3, acox1.
(2) Propenoyl-CoA <=> 3-Hydroxypropionyl-CoA. 3-Hydroxypropionyl-CoA <=> Propenoyl-CoA + H2O (R03045, EC 4.2.1.17). Catalysed by enoyl-CoA hydratase: echs1; enoyl-CoA hydratase / long-chain 3-hydroxyacyl-CoA dehydrogenase: hadhaa.
(3) 3-Hydroxypropionyl-CoA <=> 3-Hydroxypropanoate. 3-Hydroxypropanoate + CoA <=> 3-Hydroxypropionyl-CoA + H2O (R03158, EC 3.1.2.4). Catalysed by 3-hydroxyisobutyryl-CoA hydrolase: hibch (122551248).
(4) 3-Hydroxypropanoate <=> 3-Oxopropanoate. Reaction R01608. No gene is listed for this step.
(5) 3-Oxopropanoate <=> Acetyl-CoA. 3-Oxopropanoate + CoA + NAD+ <=> Acetyl-CoA + CO2 + NADH + H+ (R00705, EC 1.2.1.18, 1.2.1.27). Catalysed by malonate-semialdehyde dehydrogenase (acetylating) / methylmalonate-semialdehyde dehydrogenase: aldh6a1 (122548285). Alternatively: 3-Oxopropanoate + CoA + NADP+ <=> Acetyl-CoA + CO2 + NADPH + H+ (R00706, EC 1.2.1.18). Catalysed by malonate-semialdehyde dehydrogenase (acetylating) / methylmalonate-semialdehyde dehydrogenase: aldh6a1.

Reaction sequence 94 (genes listed for only part of it):
(1) Acetyl-CoA <=> Acetoacetyl-CoA. Reaction R00238 (acat1, acat2, acaa2, hadhb, acaa1), as in step 28 of reaction sequence 2.
(2) Acetoacetyl-CoA + Acetyl-CoA <=> (S)-3-Hydroxy-3-methylglutaryl-CoA. (S)-3-Hydroxy-3-methylglutaryl-CoA + CoA <=> Acetyl-CoA + H2O + Acetoacetyl-CoA (R01978, EC 2.3.3.10). Catalysed by hydroxymethylglutaryl-CoA synthase: hmgcs1 (122557064).
(3) (S)-3-Hydroxy-3-methylglutaryl-CoA <=> (R)-Mevalonate. (R)-Mevalonate + CoA + 2 NADP+ <=> (S)-3-Hydroxy-3-methylglutaryl-CoA + 2 NADPH + 2 H+ (R02082, EC 1.1.1.34). Catalysed by hydroxymethylglutaryl-CoA reductase (NADPH): hmgcra (122558616).
(4) (R)-Mevalonate <=> (R)-5-Phosphomevalonate. ATP + (R)-Mevalonate <=> ADP + (R)-5-Phosphomevalonate (R02245, EC 2.7.1.36). Catalysed by mevalonate kinase: mvk (122546813).
(5) (R)-5-Phosphomevalonate <=> (R)-5-Diphosphomevalonate. Reaction R03245. No gene is listed for this step.
(6) (R)-5-Diphosphomevalonate <=> Isopentenyl diphosphate. ATP + (R)-5-Diphosphomevalonate <=> ADP + Orthophosphate + Isopentenyl diphosphate + CO2 (R01121, EC 4.1.1.33). Catalysed by diphosphomevalonate decarboxylase: mvda (122558320).
(7) Isopentenyl diphosphate <=> Dimethylallyl diphosphate (R01123, EC 5.3.3.2). Catalysed by isopentenyl-diphosphate Delta-isomerase: idi1 (122550097).

Reaction sequence 95 (genes listed for only part of it):
(1) Pregnenolone <=> 17alpha-Hydroxypregnenolone. Pregnenolone + [Reduced NADPH---hemoprotein reductase] + Oxygen <=> 17alpha-Hydroxypregnenolone + [Oxidized NADPH---hemoprotein reductase] + H2O (R03783, EC 1.14.14.19). Catalysed by steroid 17alpha-monooxygenase / 17alpha-hydroxyprogesterone deacetylase: cyp17a1 (122561334).
(2) 17alpha-Hydroxypregnenolone <=> 17alpha-Hydroxyprogesterone. Reaction R03327. No gene is listed for this step.
(3) 17alpha-Hydroxyprogesterone <=> 5alpha-Pregnan-17alpha-ol-3,20-dione. 5alpha-Pregnan-17alpha-ol-3,20-dione + NADP+ <=> 17alpha-Hydroxyprogesterone + NADPH + H+ (R13215, EC 1.3.1.22). Catalysed by 3-oxo-5-alpha-steroid 4-dehydrogenase 1: srd5a1 (122549723).
(4) 5alpha-Pregnan-17alpha-ol-3,20-dione <=> 5alpha-Pregnane-3alpha,17alpha-diol-20-one. Reaction R13216 or R13217. No gene is listed for this step.
(5) 5alpha-Pregnane-3alpha,17alpha-diol-20-one <=> Androsterone. 5alpha-Pregnane-3alpha,17alpha-diol-20-one + [Reduced NADPH---hemoprotein reductase] + Oxygen <=> Androsterone + Acetate + [Oxidized NADPH---hemoprotein reductase] + H2O (R13218, EC 1.14.14.32). Catalysed by steroid 17alpha-monooxygenase / 17alpha-hydroxyprogesterone deacetylase: cyp17a1.
(6) Androsterone <=> Androstan-3alpha,17beta-diol. Androstan-3alpha,17beta-diol + NAD+ <=> Androsterone + NADH + H+ (R13039, EC 1.1.1.51). Catalysed by aldo-keto reductase family 1 member C3: 122559456. Alternatively: Androsterone + NADPH + H+ <=> Androstan-3alpha,17beta-diol + NADP+ (R13219, EC 1.1.1.51, 1.1.1.64). Catalysed by aldo-keto reductase family 1 member C3: 122559456; testosterone 17beta-dehydrogenase (NADP+): hsd17b3 (122561611).
(7) Androstan-3alpha,17beta-diol <=> Dihydrotestosterone. Androstan-3alpha,17beta-diol + NAD+ <=> Dihydrotestosterone + NADH + H+ (R04330, EC 1.1.1.-). Catalysed by 11-cis-retinol dehydrogenase / 3alpha-hydroxysteroid dehydrogenase: rdh5 (122543285); retinol dehydrogenase / 3alpha-hydroxysteroid dehydrogenase: 122551657.

Reaction sequence 96 (genes listed for only part of it):
(1) Cholesterol <=> 20alpha-Hydroxycholesterol. Cholesterol + Oxygen + 2 H+ + 2 Reduced adrenal ferredoxin <=> 20alpha-Hydroxycholesterol + H2O + 2 Oxidized adrenal ferredoxin (R01454, EC 1.14.15.6). Catalysed by cholesterol monooxygenase (side-chain-cleaving): 122542498.
(2) 20alpha-Hydroxycholesterol <=> 20alpha,22beta-Dihydroxycholesterol. 20alpha-Hydroxycholesterol + Oxygen + 2 Reduced adrenal ferredoxin + 2 H+ <=> 20alpha,22beta-Dihydroxycholesterol + H2O + 2 Oxidized adrenal ferredoxin (R04854, EC 1.14.15.6). Catalysed by cholesterol monooxygenase (side-chain-cleaving): 122542498.
(3) From the substrate of step 1: Cholesterol <=> 22(R)-Hydroxycholesterol. Cholesterol + Oxygen + 2 Reduced adrenal ferredoxin + 2 H+ <=> 22(R)-Hydroxycholesterol + H2O + 2 Oxidized adrenal ferredoxin (R02723, EC 1.14.15.6). Catalysed by cholesterol monooxygenase (side-chain-cleaving): 122542498.
(4) 22(R)-Hydroxycholesterol <=> 20alpha,22beta-Dihydroxycholesterol. 22(R)-Hydroxycholesterol + Oxygen + 2 Reduced adrenal ferredoxin + 2 H+ <=> 20alpha,22beta-Dihydroxycholesterol + H2O + 2 Oxidized adrenal ferredoxin (R04855, EC 1.14.15.6). Catalysed by cholesterol monooxygenase (side-chain-cleaving): 122542498.
(5) 20alpha,22beta-Dihydroxycholesterol <=> Pregnenolone. 20alpha,22beta-Dihydroxycholesterol + Oxygen + 2 Reduced adrenal ferredoxin + 2 H+ <=> 4-Methylpentanal + Pregnenolone + 2 H2O + 2 Oxidized adrenal ferredoxin (R03933, EC 1.14.15.6). Catalysed by cholesterol monooxygenase (side-chain-cleaving): 122542498.
(6) Pregnenolone <=> Progesterone. Reaction R02216. No gene is listed for this step.

Reaction sequence 97 (genes listed for only part of it):
(1) Pregnenolone <=> 17alpha-Hydroxypregnenolone. Reaction R03783 (cyp17a1), as in step 1 of reaction sequence 95.
(2) 17alpha-Hydroxypregnenolone <=> Dehydroepiandrosterone. 17alpha-Hydroxypregnenolone + [Reduced NADPH---hemoprotein reductase] + Oxygen <=> Dehydroepiandrosterone + Acetate + [Oxidized NADPH---hemoprotein reductase] + H2O (R08517, EC 1.14.14.32). Catalysed by steroid 17alpha-monooxygenase / 17alpha-hydroxyprogesterone deacetylase: cyp17a1.
(3) Dehydroepiandrosterone <=> Androstenedione. Reaction R01837. No gene is listed for this step.
(4) Androstenedione <=> 19-Hydroxyandrost-4-ene-3,17-dione. Androstenedione + [Reduced NADPH---hemoprotein reductase] + Oxygen <=> 19-Hydroxyandrost-4-ene-3,17-dione + [Oxidized NADPH---hemoprotein reductase] + H2O (R01840, EC 1.14.14.14). Catalysed by aromatase: cyp19a1a (122540976).
(5) 19-Hydroxyandrost-4-ene-3,17-dione <=> 19-Oxoandrost-4-ene-3,17-dione. 19-Hydroxyandrost-4-ene-3,17-dione + [Reduced NADPH---hemoprotein reductase] + Oxygen <=> 19-Oxoandrost-4-ene-3,17-dione + [Oxidized NADPH---hemoprotein reductase] + 2 H2O (R04759, EC 1.14.14.14). Catalysed by aromatase: cyp19a1a.
(6) 19-Oxoandrost-4-ene-3,17-dione <=> Estrone. 19-Oxoandrost-4-ene-3,17-dione + Oxygen + [Reduced NADPH---hemoprotein reductase] <=> Estrone + Formate + [Oxidized NADPH---hemoprotein reductase] + H2O (R02351, EC 1.14.14.14). Catalysed by aromatase: cyp19a1a.

Reaction sequence 98 (genes listed for only part of it):
(1) [Protein]-L-serine + UDP-N-acetyl-D-galactosamine <=> Tn antigen. UDP-N-acetyl-D-galactosamine + [Protein]-L-serine <=> UDP + Tn antigen (R05907, EC 2.4.1.41). Catalysed by polypeptide N-acetylgalactosaminyltransferase: galntl6 (122539597), 122541174, galnt2 (122542874), 122543355, galnt12 (122549847), galnt4 (122549848), galnt1 (122549881), 122549931, galnt11 (122550123), galnt13 (122551605), galnt5 (122551610), galnt3 (122551648), 122553801, 122554034, 122556612, galnt7 (122557108), galnt18b (122557735), galnt9 (122562509), galnt17 (122564082).
(2) Tn antigen <=> Thomsen-Friedenreich antigen. UDP-D-galactose + Tn antigen <=> UDP + Thomsen-Friedenreich antigen (R05908, EC 2.4.1.122). Catalysed by glycoprotein-N-acetylgalactosamine 3-beta-galactosyltransferase: 122539946, 122549814; C1GALT1-specific chaperone 1: c1galt1c1 (122557505).
(3) Thomsen-Friedenreich antigen <=> (Gal)1 (GalNAc)1 (GlcNAc)1 (Ser/Thr)1. UDP-N-acetyl-D-glucosamine + Thomsen-Friedenreich antigen <=> UDP + G00025 (R05912, EC 2.4.1.102). Catalysed by beta-1,3-galactosyl-O-glycosyl-glycoprotein beta-1,6-N-acetylglucosaminyltransferase: 122561056; N-acetylglucosaminyltransferase 3, mucin type: 122542518, 122544124, 122545622; beta-1,6-N-acetylglucosaminyltransferase 4: 122558626.
(4) From the product of step 1: Tn antigen <=> (GalNAc)1 (GlcNAc)1 (Ser/Thr)1. Reaction R05909. No gene is listed for this step.
(5) (GalNAc)1 (GlcNAc)1 (Ser/Thr)1 <=> (GalNAc)1 (GlcNAc)2 (Ser/Thr)1. UDP-N-acetyl-D-glucosamine + G00028 <=> UDP + G00029 (R05915, EC 2.4.1.148). Catalysed by N-acetylglucosaminyltransferase 3, mucin type: 122542518, 122544124, 122545622.
(6) From the product of step 1: Tn antigen <=> (GalNAc)1 (GlcNAc)1 (Ser/Thr)1. UDP-N-acetyl-D-glucosamine + Tn antigen <=> UDP + G00031 (R05910, EC 2.4.1.102). Catalysed by beta-1,3-galactosyl-O-glycosyl-glycoprotein beta-1,6-N-acetylglucosaminyltransferase: 122561056.

Reaction sequence 99 (genes listed for only part of it):
(1) Pregnenolone <=> 17alpha-Hydroxypregnenolone. Reaction R03783 (cyp17a1), as in step 1 of reaction sequence 95.
(2) 17alpha-Hydroxypregnenolone <=> Dehydroepiandrosterone. Reaction R08517 (cyp17a1), as in step 2 of reaction sequence 97.
(3) Dehydroepiandrosterone <=> Androstenedione. Reaction R01837. No gene is listed for this step.
(4) Androstenedione <=> Testosterone. Testosterone + NAD+ <=> Androstenedione + NADH + H+ (R01836, EC 1.1.1.239, 1.1.1.51). Catalysed by aldo-keto reductase family 1 member C3: 122559456; 17beta-estradiol 17-dehydrogenase / 3alpha(17beta)-hydroxysteroid dehydrogenase (NAD+): hsd17b2 (122558269). Alternatively: Testosterone + NADP+ <=> Androstenedione + NADPH + H+ (R01838, EC 1.1.1.51, 1.1.1.64). Catalysed by aldo-keto reductase family 1 member C3: 122559456; testosterone 17beta-dehydrogenase (NADP+): hsd17b3.
(5) Testosterone <=> Dihydrotestosterone. Dihydrotestosterone + NADP+ <=> Testosterone + NADPH + H+ (R02497, EC 1.3.1.22). Catalysed by 3-oxo-5-alpha-steroid 4-dehydrogenase 1: srd5a1; 3-oxo-5-alpha-steroid 4-dehydrogenase 2: 122552653; 3-oxo-5-alpha-steroid 4-dehydrogenase 3 / polyprenol reductase: srd5a3 (122550125).

Reaction sequence 100 (genes listed for only part of it):
(1) Progesterone <=> 17alpha-Hydroxyprogesterone. Progesterone + [Reduced NADPH---hemoprotein reductase] + Oxygen <=> 17alpha-Hydroxyprogesterone + [Oxidized NADPH---hemoprotein reductase] + H2O (R02211, EC 1.14.14.19). Catalysed by steroid 17alpha-monooxygenase / 17alpha-hydroxyprogesterone deacetylase: cyp17a1.
(2) 17alpha-Hydroxyprogesterone <=> 11-Deoxycortisol. 17alpha-Hydroxyprogesterone + [Reduced NADPH---hemoprotein reductase] + Oxygen <=> 11-Deoxycortisol + [Oxidized NADPH---hemoprotein reductase] + H2O (R03326, EC 1.14.14.16). Catalysed by steroid 21-monooxygenase: cyp21a2 (122541551).
(3) 11-Deoxycortisol <=> Cortisol. Reaction R02843. No gene is listed for this step.
(4) Cortisol <=> Cortisone. Cortisol + NAD+ <=> Cortisone + NADH + H+ (R02834, EC 1.1.1.-). Catalysed by corticosteroid 11-beta-dehydrogenase isozyme 2: 122558478, hsd11b2 (122558479). Alternatively: Cortisol + NADP+ <=> Cortisone + NADPH + H+ (R02836, EC 1.1.1.146). Catalysed by corticosteroid 11-beta-dehydrogenase isozyme 1: hsd11b1la (122565412).

Reaction sequence 101 (genes listed for only part of it):
(1) L-Tyrosine <=> 3,4-Dihydroxy-L-phenylalanine. L-Tyrosine + Oxygen <=> 3,4-Dihydroxy-L-phenylalanine + H2O (R00731, EC 1.14.18.1). Catalysed by tyrosinase: tyr (122550589). Alternatively: Tetrahydrobiopterin + L-Tyrosine + Oxygen <=> 3,4-Dihydroxy-L-phenylalanine + Dihydrobiopterin + H2O (R01815, EC 1.14.16.2). Catalysed by tyrosine 3-monooxygenase: th (122557926), th2 (122559408).
(2) 3,4-Dihydroxy-L-phenylalanine <=> Dopamine. 3,4-Dihydroxy-L-phenylalanine <=> Dopamine + CO2 (R02080, EC 4.1.1.28). Catalysed by aromatic-L-amino-acid/L-tryptophan decarboxylase: ddc.
(3) Dopamine <=> L-Noradrenaline. Reaction R02535. No gene is listed for this step.
(4) L-Noradrenaline <=> L-Adrenaline. S-Adenosyl-L-methionine + L-Noradrenaline <=> S-Adenosyl-L-homocysteine + L-Adrenaline (R02533, EC 2.1.1.28). Catalysed by phenylethanolamine N-methyltransferase: pnmt (122539657).

Reaction sequence 102 (genes listed for only part of it):
(1) L-Aspartate <=> Iminoaspartate. L-Aspartate + NAD+ <=> Iminoaspartate + NADH + H+ (R07410, EC 1.4.1.21). Catalysed by aspartate dehydrogenase: aspdh (122543220). Alternatively: L-Aspartate + NADP+ <=> Iminoaspartate + NADPH + H+ (R07407, EC 1.4.1.21). Catalysed by aspartate dehydrogenase: aspdh.
(2) Iminoaspartate <=> Quinolinate. Reaction R04292. No gene is listed for this step.
(3) Quinolinate <=> Nicotinate D-ribonucleotide. Reaction R03348. No gene is listed for this step.
(4) Nicotinate D-ribonucleotide <=> Deamino-NAD+. Reaction R03005 (nmnat1, nmnat2, nmnat3), as in step 8 of reaction sequence 91.
(5) Deamino-NAD+ <=> NAD+. Reaction R00257 (nadsyn1), as in step 9 of reaction sequence 91.

Reaction sequence 103:
(1) Octanoyl-[acp] <=> [Lipoyl-carrier protein E2]-N6-octanoyl-L-lysine. Octanoyl-[acp] + Lipoyl-carrier protein E2 <=> [Lipoyl-carrier protein E2]-N6-octanoyl-L-lysine + Acyl-carrier protein (R12427, EC 2.3.1.181). Catalysed by lipoyltransferase 1: lipt1.
(2) [Lipoyl-carrier protein E2]-N6-octanoyl-L-lysine <=> Enzyme N6-(dihydrolipoyl)lysine. [Lipoyl-carrier protein E2]-N6-octanoyl-L-lysine + [Fe-S] cluster scaffold protein carrying a [4Fe-4S]2+ cluster + 2 S-Adenosyl-L-methionine + 2 Reduced [2Fe-2S] ferredoxin + 8 H+ <=> Enzyme N6-(dihydrolipoyl)lysine + [Fe-S] cluster scaffold protein + 2 Hydrogen sulfide + 4 Fe2+ + 2 L-Methionine + 2 5'-Deoxyadenosine + 2 Oxidized [2Fe-2S] ferredoxin (R12423, EC 2.8.1.8). Catalysed by lipoyl synthase: lias.
(3) From the substrate of step 1: Octanoyl-[acp] <=> [Glycine cleavage system H]-N6-octanoyl-L-lysine. Reaction R12428 (lipt2), as in step 1 of reaction sequence 68.
(4) [Glycine cleavage system H]-N6-octanoyl-L-lysine <=> Dihydrolipoylprotein. Reaction R12424 (lias), as in step 2 of reaction sequence 68.

Reaction sequence 104 (genes listed for only part of it):
(1) Betaine <=> N,N-Dimethylglycine. Reaction R13016. No gene is listed for this step.
(2) N,N-Dimethylglycine <=> Sarcosine. Reaction R01565 (dmgdh), as in step 2 of reaction sequence 76.
(3) Sarcosine <=> Glycine. Sarcosine + H2O + Oxygen <=> Glycine + Formaldehyde + Hydrogen peroxide (R00610, EC 1.5.3.1). Catalysed by sarcosine oxidase / L-pipecolate oxidase: pipox (122564015).
(4) Glycine <=> L-Serine. Reaction R00945 (shmt1), as in step 1 of reaction sequence 27.
(5) L-Serine <=> Pyruvate. L-Serine <=> Pyruvate + Ammonia (R00220, EC 4.3.1.17, 4.3.1.19). Catalysed by threonine dehydratase: 122541770; L-serine/L-threonine ammonia-lyase: sdsl (122562717).

Reaction sequence 105:
(1) Dimethylallyl diphosphate + Isopentenyl diphosphate <=> Geranyl diphosphate. Dimethylallyl diphosphate + Isopentenyl diphosphate <=> Diphosphate + Geranyl diphosphate (R01658, EC 2.5.1.1). Catalysed by geranylgeranyl diphosphate synthase, type III: ggps1 (122542289).
(2) Geranyl diphosphate + Isopentenyl diphosphate <=> trans,trans-Farnesyl diphosphate. Geranyl diphosphate + Isopentenyl diphosphate <=> Diphosphate + trans,trans-Farnesyl diphosphate (R02003, EC 2.5.1.10). Catalysed by geranylgeranyl diphosphate synthase, type III: ggps1.
(3) trans,trans-Farnesyl diphosphate + Isopentenyl diphosphate <=> Geranylgeranyl diphosphate. trans,trans-Farnesyl diphosphate + Isopentenyl diphosphate <=> Diphosphate + Geranylgeranyl diphosphate (R02061, EC 2.5.1.29). Catalysed by geranylgeranyl diphosphate synthase, type III: ggps1.

Reaction sequence 106 (genes listed for only part of it):
(1) L-Histidine <=> Urocanate. L-Histidine <=> Urocanate + Ammonia (R01168, EC 4.3.1.3). Catalysed by histidine ammonia-lyase: 122561487, hal (122561541).
(2) Urocanate <=> 4-Imidazolone-5-propanoate. Reaction R02914. No gene is listed for this step.
(3) 4-Imidazolone-5-propanoate <=> N-Formimino-L-glutamate. 4-Imidazolone-5-propanoate + H2O <=> N-Formimino-L-glutamate (R02288, EC 3.5.2.7). Catalysed by imidazolonepropionase: amdhd1 (122561542).
(4) N-Formimino-L-glutamate <=> N-Formyl-L-glutamate. Reaction R02286. No gene is listed for this step.
(5) N-Formyl-L-glutamate <=> L-Glutamate. Reaction R00525. No gene is listed for this step.
- Alternative to steps 4-5: N-Formimino-L-glutamate <=> L-Glutamate. 5-Formiminotetrahydrofolate + L-Glutamate <=> Tetrahydrofolate + N-Formimino-L-glutamate (R02287, EC 2.1.2.5). Catalysed by glutamate formiminotransferase / formiminotetrahydrofolate cyclodeaminase: ftcd (122551470).

Reaction sequence 107 (genes listed for only part of it):
(1) Phosphatidate <=> CDP-diacylglycerol. CTP + Phosphatidate <=> Diphosphate + CDP-diacylglycerol (R01799, EC 2.7.7.41). Catalysed by phosphatidate cytidylyltransferase: cds2 (122543050), cds1 (122555049).
(2) CDP-diacylglycerol <=> Phosphatidylserine. Reaction R01800. No gene is listed for this step.
(3) Phosphatidylserine <=> Phosphatidylethanolamine. Phosphatidylserine <=> Phosphatidylethanolamine + CO2 (R02055, EC 4.1.1.65). Catalysed by phosphatidylserine decarboxylase: pisd (122562846).

Reaction sequence 108 (genes listed for only part of it):
(1) myo-Inositol <=> D-Glucuronate. myo-Inositol + Oxygen <=> D-Glucuronate + H2O (R01184, EC 1.13.99.1). Catalysed by inositol oxygenase: miox (122561768).
(2) D-Glucuronate <=> D-Glucuronate 1-phosphate. ATP + D-Glucuronate <=> ADP + D-Glucuronate 1-phosphate (R01476, EC 2.7.1.43). Catalysed by glucuronokinase: gkup (122540601).
(3) D-Glucuronate 1-phosphate <=> UDP-glucuronate. Reaction R01381. No gene is listed for this step.

Further reactions:
- Obtusifoliol <=> 4alpha-Methyl-5alpha-ergosta-8,14,24(28)-trien-3beta-ol. Obtusifoliol + 3 [Reduced NADPH---hemoprotein reductase] + 3 Oxygen <=> 4alpha-Methyl-5alpha-ergosta-8,14,24(28)-trien-3beta-ol + Formate + 3 [Oxidized NADPH---hemoprotein reductase] + 4 H2O (R05731, EC 1.14.14.154). Catalysed by sterol 14alpha-demethylase: cyp51a1.
- 4alpha-Methyl-5alpha-ergosta-8,14,24(28)-trien-3beta-ol <=> 4alpha-Methylfecosterol. 4alpha-Methyl-5alpha-ergosta-8,14,24(28)-trien-3beta-ol + NADPH + H+ <=> 4alpha-Methylfecosterol + NADP+ (R07483, EC 1.3.1.70). Catalysed by Delta14-sterol reductase: tm7sf2.
- Delta7-Avenasterol <=> 5-Dehydroavenasterol. Delta7-Avenasterol + 2 Ferrocytochrome b5 + Oxygen + 2 H+ <=> 5-Dehydroavenasterol + 2 Ferricytochrome b5 + 2 H2O (R07486, EC 1.14.19.20). Catalysed by Delta7-sterol 5-desaturase: sc5d.
- 5-Dehydroavenasterol <=> Isofucosterol (R07487, EC 1.3.1.21). Catalysed by 7-dehydrocholesterol reductase: dhcr7.
- Isofucosterol <=> beta-Sitosterol. Isofucosterol + NADPH + H+ <=> beta-Sitosterol + NADP+ (R07488, EC 1.3.1.-). Catalysed by Delta24-sterol reductase: dhcr24.
- Episterol <=> 5-Dehydroepisterol. Episterol + 2 Ferrocytochrome b5 + Oxygen + 2 H+ <=> 5-Dehydroepisterol + 2 Ferricytochrome b5 + 2 H2O (R07491, EC 1.14.19.20). Catalysed by Delta7-sterol 5-desaturase: sc5d.
- 5-Dehydroepisterol <=> 24-Methylenecholesterol (R07492, EC 1.3.1.21). Catalysed by 7-dehydrocholesterol reductase: dhcr7.
- 24-Methylenecholesterol <=> Campesterol. 24-Methylenecholesterol + NADPH + H+ <=> Campesterol + NADP+ (R07493, EC 1.3.1.-). Catalysed by Delta24-sterol reductase: dhcr24.
- (3S)-Citramalyl-CoA <=> Acetyl-CoA + Pyruvate (R00237, EC 4.1.3.25). Catalysed by (S)-citramalyl-CoA lyase: clybl (122550496).
- OPC8-CoA <=> trans-2-Enoyl-OPC8-CoA. OPC8-CoA + FAD <=> trans-2-Enoyl-OPC8-CoA + FADH2 (R07888, EC 1.3.3.6). Catalysed by acyl-CoA oxidase: acox3, acox1.
- 3-Oxo-OPC8-CoA <=> OPC6-CoA. OPC6-CoA + Acetyl-CoA <=> CoA + 3-Oxo-OPC8-CoA (R07891, EC 2.3.1.16). Catalysed by acetyl-CoA acyltransferase 1: acaa1.
- OPC6-CoA <=> trans-2-Enoyl-OPC6-CoA. OPC6-CoA + FAD <=> trans-2-Enoyl-OPC6-CoA + FADH2 (R07892, EC 1.3.3.6). Catalysed by acyl-CoA oxidase: acox3, acox1.
- 3-Oxo-OPC6-CoA <=> OPC4-CoA. OPC4-CoA + Acetyl-CoA <=> CoA + 3-Oxo-OPC6-CoA (R07895, EC 2.3.1.16). Catalysed by acetyl-CoA acyltransferase 1: acaa1.
- OPC4-CoA <=> trans-2-Enoyl-OPC4-CoA. OPC4-CoA + FAD <=> trans-2-Enoyl-OPC4-CoA + FADH2 (R07896, EC 1.3.3.6). Catalysed by acyl-CoA oxidase: acox3, acox1.
- 3-Oxo-OPC4-CoA <=> (+)-7-Isojasmonic acid CoA. (+)-7-Isojasmonic acid CoA + Acetyl-CoA <=> CoA + 3-Oxo-OPC4-CoA (R07899, EC 2.3.1.16). Catalysed by acetyl-CoA acyltransferase 1: acaa1.
- Citrate <=> Acetyl-CoA. ATP + Citrate + CoA <=> ADP + Orthophosphate + Acetyl-CoA + Oxaloacetate (R00352, EC 2.3.3.8). Catalysed by ATP citrate (pro-S)-lyase: aclya (122539714).
- (2S)-Ethylmalonyl-CoA <=> (2R)-Ethylmalonyl-CoA (R09979, EC 5.1.99.1). Catalysed by methylmalonyl-CoA/ethylmalonyl-CoA epimerase: mcee.
- 2-Oxoglutarate <=> L-Glutamate. L-Glutamate + NADP+ + H2O <=> 2-Oxoglutarate + Ammonia + NADPH + H+ (R00248, EC 1.4.1.3). Catalysed by glutamate dehydrogenase (NAD(P)+): 122541765.
- 3-Methyl-2-oxobutanoic acid <=> L-Valine. L-Valine + 2-Oxoglutarate <=> 3-Methyl-2-oxobutanoic acid + L-Glutamate (R01214, EC 2.6.1.42). Catalysed by branched-chain amino acid aminotransferase: bcat2, bcat1.
- (S)-3-Methyl-2-oxopentanoic acid <=> L-Isoleucine. L-Isoleucine + 2-Oxoglutarate <=> (S)-3-Methyl-2-oxopentanoic acid + L-Glutamate (R02199, EC 2.6.1.42). Catalysed by branched-chain amino acid aminotransferase: bcat2, bcat1.
- D-Glycerate <=> 2-Phospho-D-glycerate. D-Glycerate + ATP <=> 2-Phospho-D-glycerate + ADP (R08572, EC 2.7.1.165). Catalysed by glycerate 2-kinase: glyctk (122558847).
- Malonyl-[acp] methyl ester <=> 3-Ketoglutaryl-[acp] methyl ester. Malonyl-[acp] methyl ester + Malonyl-[acyl-carrier protein] <=> 3-Ketoglutaryl-[acp] methyl ester + CO2 + Acyl-carrier protein (R10115, EC 2.3.1.179). Catalysed by 3-oxoacyl-[acyl-carrier-protein] synthase II: oxsm.
- Glutaryl-[acp] methyl ester <=> 3-Ketopimeloyl-[acp] methyl ester. Glutaryl-[acp] methyl ester + Malonyl-[acyl-carrier protein] <=> 3-Ketopimeloyl-[acp] methyl ester + CO2 + Acyl-carrier protein (R10119, EC 2.3.1.179). Catalysed by 3-oxoacyl-[acyl-carrier-protein] synthase II: oxsm.
- Dodecanoyl-[acyl-carrier protein] <=> Dodecanoic acid. Dodecanoyl-[acyl-carrier protein] + H2O <=> Acyl-carrier protein + Dodecanoic acid (R04014, EC 3.1.2.21). Catalysed by medium-chain acyl-[acyl-carrier-protein] hydrolase: olah (122549991).
- Uridine <=> alpha-D-Ribose 1-phosphate. Uridine + Orthophosphate <=> Uracil + alpha-D-Ribose 1-phosphate (R01876, EC 2.4.2.3). Catalysed by uridine phosphorylase: 122551619, 122564409.
- Riboflavin <=> FMN. ATP + Riboflavin <=> ADP + FMN (R00549, EC 2.7.1.26). Catalysed by riboflavin kinase: rfk (122561049).
- FMN <=> FAD. ATP + FMN <=> Diphosphate + FAD (R00161, EC 2.7.7.2). Catalysed by FAD synthetase: flad1 (122544748).
- 5-Methoxy-2-methyl-3-(all-trans-polyprenyl)benzene-1,4-diol <=> 3-Demethylubiquinol. 5-Methoxy-2-methyl-3-(all-trans-polyprenyl)benzene-1,4-diol + Reduced acceptor + Oxygen <=> 3-Demethylubiquinol + Acceptor + H2O (R12067, EC 1.14.99.60). Catalysed by 3-demethoxyubiquinol 3-hydroxylase: coq7.
- L-Cystathionine <=> L-Homocysteine. L-Cystathionine + H2O <=> L-Homocysteine + Ammonia + Pyruvate (R01286, EC 4.4.1.13). Catalysed by kynurenine---oxoglutarate transaminase / cysteine-S-conjugate beta-lyase / glutamine---phenylpyruvate transaminase: 122554159, 122564913.
- L-Homocysteine <=> L-Methionine. 5-Methyltetrahydrofolate + L-Homocysteine <=> Tetrahydrofolate + L-Methionine (R00946, EC 2.1.1.13). Catalysed by 5-methyltetrahydrofolate--homocysteine methyltransferase: mtr (122552693).
- Cob(II)yrinate a,c diamide <=> Adenosyl cobyrinate a,c diamide. 2 ATP + 2 Cob(II)yrinate a,c diamide + [Reduced NADPH---hemoprotein reductase] <=> 2 Triphosphate + 2 Adenosyl cobyrinate a,c diamide + [Oxidized NADPH---hemoprotein reductase] (R12184, EC 2.5.1.17). Catalysed by cob(I)alamin adenosyltransferase: mmab (122562397).
- 5-Carboxy-2-pentenoyl-CoA <=> (3S)-3-Hydroxyadipyl-CoA. 5-Carboxy-2-pentenoyl-CoA + H2O <=> (3S)-3-Hydroxyadipyl-CoA (R06942, EC 4.2.1.17). Catalysed by enoyl-CoA hydratase: echs1; enoyl-CoA hydratase / long-chain 3-hydroxyacyl-CoA dehydrogenase: hadhaa.
- (3S)-3-Hydroxyadipyl-CoA <=> 3-Oxoadipyl-CoA. (3S)-3-Hydroxyadipyl-CoA + NAD+ <=> 3-Oxoadipyl-CoA + NADH + H+ (R06941, EC 1.1.1.35). Catalysed by 3-hydroxyacyl-CoA dehydrogenase: hadh.
- Coproporphyrin III <=> Fe-coproporphyrin III. Fe-coproporphyrin III + 2 H+ <=> Coproporphyrin III + Fe2+ (R11329, EC 4.99.1.9). Catalysed by protoporphyrin/coproporphyrin ferrochelatase: fech.
- D-Fructose 6-phosphate <=> D-Mannose 6-phosphate. D-Mannose 6-phosphate <=> D-Fructose 6-phosphate (R00772, EC 5.3.1.8). Catalysed by mannose-6-phosphate isomerase: mpi (122542528).
- Oxaloacetate <=> L-Aspartate. L-Aspartate + 2-Oxoglutarate <=> Oxaloacetate + L-Glutamate (R00355, EC 2.6.1.1). Catalysed by aspartate aminotransferase, cytoplasmic: 122543021, got1; aspartate aminotransferase, mitochondrial: 122558594.

Name of this pathway: Metabolic pathways - Chiloscyllium plagiosum (whitespotted bambooshark)
KEGG pathway cpla01100
